Tyrosine metabolism in Streptococcus pneumoniae TCH8431 19A
Subsystem of AGORA2 Streptococcus pneumoniae TCH8431 19A, a genome-scale metabolic model of Streptococcus pneumoniae TCH8431 19A, version 2.01. It holds 3 reactions and 4 genes.

1. prephenate dehydrogenase, EC 1.3.1.12
   NAD+ + Prephenate -> 3-(4-hydroxyphenyl)pyruvate + CO2 + NADH  (cytosol)
   Genes: 525381.4.1169_15.peg

2. Tyrosine Transaminase, EC 2.6.1.1, 2.6.1.5, 2.6.1.57, 2.6.1.9
   2-Oxoglutarate + L-tyrosine <-> 3-(4-hydroxyphenyl)pyruvate + L-glutamate  (cytosol)
   Genes: 525381.4.1764_21.peg or 525381.4.314_18.peg

3. PrephenateNADP+ oxidoreductase(decarboxylating), EC 1.3.1.13
   NADP+ + Prephenate -> 3-(4-hydroxyphenyl)pyruvate + CO2 + NADPH  (cytosol)
   Genes: HMPREF0837_RS05630